Pentose phosphate pathway in Collinsella stercoris DSM 13279
Subsystem of . (ModelSEED/MicrobiomeNotebooks), a genome-scale metabolic model of Collinsella stercoris DSM 13279. It holds 11 reactions and 12 genes.
The model file names no subsystems; reactions are grouped by the subsystem or pathway that their identifiers have in BiGG, VMH, KEGG or MetaCyc, so a group may be only a fragment of its pathway.

1. ATP:D-ribose 5-phosphotransferase, EC 2.7.1.15
   ATP + D-Ribose -> ADP + H+ + ribose-5-phosphate  (cytosol)
   Genes: NCAOKI_07865

2. D-ribose-5-phosphate aldose-ketose-isomerase, EC 5.3.1.6
   ribose-5-phosphate <-> D-Ribulose5-phosphate  (cytosol)
   Genes: NCAOKI_03055

3. D-Ribulose-5-phosphate 3-epimerase, EC 5.1.3.1
   D-Ribulose5-phosphate <-> D-Xylulose5-phosphate  (cytosol)
   Genes: NCAOKI_08720

4. D-Xylulose 5-phosphate D-glyceraldehyde-3-phosphate-lyase (adding phosphate; acetyl-phosphate-forming), EC 4.1.2.22, 4.1.2.9
   Phosphate + D-Xylulose5-phosphate -> H2O + Glyceraldehyde3-phosphate + Acetylphosphate  (cytosol)
   Genes: NCAOKI_05035

5. sedoheptulose-7-phosphate:D-glyceraldehyde-3-phosphate glyceronetransferase, EC 2.2.1.2
   Glyceraldehyde3-phosphate + Sedoheptulose7-phosphate <-> D-fructose-6-phosphate + D-Erythrose4-phosphate  (cytosol)
   Genes: NCAOKI_04770

6. 2-deoxy-D-ribose-5-phosphate acetaldehyde-lyase (D-glyceraldehyde-3-phosphate-forming), EC 4.1.2.4
   deoxyribose-5-phosphate <-> Acetaldehyde + Glyceraldehyde3-phosphate  (cytosol)
   Genes: NCAOKI_05070

7. Sedoheptulose-7-phosphate:D-glyceraldehyde-3-phosphate glycolaldehyde transferase, EC 2.2.1.1
   Glyceraldehyde3-phosphate + Sedoheptulose7-phosphate <-> ribose-5-phosphate + D-Xylulose5-phosphate  (cytosol)
   Genes: NCAOKI_04775 or NCAOKI_04780 or NCAOKI_04935 or NCAOKI_04780 or NCAOKI_04935 or NCAOKI_04775 or NCAOKI_04930

8. ATP:D-ribose-5-phosphate diphosphotransferase, EC 2.7.6.1
   ATP + ribose-5-phosphate <-> AMP + H+ + PRPP  (cytosol)
   Genes: NCAOKI_03705

9. D-Ribose 1,5-phosphomutase, EC 5.4.2.2, 5.4.2.7
   Ribose 1-phosphate <-> ribose-5-phosphate  (cytosol)
   Genes: NCAOKI_05065

10. 2-Deoxy-D-ribose 1-phosphate 1,5-phosphomutase, EC 5.4.2.7
   deoxyribose-1-phosphate <-> deoxyribose-5-phosphate  (cytosol)
   Genes: NCAOKI_05065

11. Deoxyribokinase, EC 2.7.1.15
   ADP + H+ + deoxyribose-5-phosphate <-> ATP + Thyminose  (cytosol)
   Genes: NCAOKI_07865